D-Alanine metabolism in Homo sapiens
Subsystem of enterocyte_VMH_v2 (Anna-cell/mimeco), a genome-scale metabolic model of Homo sapiens. It holds 3 reactions and 3 genes.
The model file names no subsystems; reactions are grouped by the subsystem or pathway that their identifiers have in BiGG, VMH, KEGG or MetaCyc, so a group may be only a fragment of its pathway.

reaction | equation | compartment | EC | gene rule | PMID
D-Alanine transport to perixosome | D-alanine [cytosol] -> D-alanine [peroxisome] | several | - | - | -
D-Alanine Oxidase (x) | O2 + H2O + D-alanine -> Hydrogen peroxide + pyruvate + Ammonium | peroxisome | 1.4.3.19, 1.4.3.3 | DAO | -
pyruvate peroxisomal transport via proton symport | H+ [cytosol] + pyruvate [cytosol] <-> pyruvate [peroxisome] + H+ [peroxisome] | several | - | SLC16A1 or SLC16A7 | -